De Novo Triacylglycerol Biosynthesis TG(8:0/a-15:0/22:0) (PW163798)

Organism: Bos taurus
Category: Metabolic
Propagated by homology from PW038315

Summary
A triglyceride (TG, triacylglycerol, TAG, or triacylglyceride) is an ester derived from glycerol and three fatty acids. Triglycerides are the main constituents of body fat in humans and other animals, as well as vegetable fat. They are also present in the blood to enable the bidirectional transference of adipose fat and blood glucose from the liver, and are a major component of human skin oils. (Wikipedia) De novo biosynthesis of triglycerides is also known as the phosphatidic acid pathway, and it is mainly associated with the liver and adipose tissue. All membrane-localized enzymes are coloured dark green in the image. First, dihydroxyacetone phosphate (or glycerone phosphate) from glycolysis is used by the cytosolic enzyme glycerol-3-phosphate dehydrogenase [NAD(+)] to synthesize sn-glycerol 3-phosphate. Second, the mitochondrial outer membrane enzyme glycerol-3-phosphate acyltransferase esterifies an acyl-group to the sn-1 position of sn-glycerol 3-phosphate to form 1-acyl-sn-glycerol 3-phosphate (lysophosphatidic acid or LPA). The next three steps are localized to the endoplasmic reticulum membrane. The enzyme 1-acyl-sn-glycerol-3-phosphate acyltransferase converts LPA into phosphatidic acid (1,2-diacyl-sn-glycerol 3-phosphate) by esterifying an acyl-group to the sn-2 position of the glycerol backbone. Next, magnesium-dependent phosphatidate phosphatase catalyzes the conversion of phosphatidic acid into diacylglycerol. Last, the enzyme diacylglycerol O-acyltransferase synthesizes triacylglycerol from diacylglycerol and a fatty acyl-CoA.

Reactions among these elements
1. Dihydroxyacetone phosphate + NADH => Glycerol 3-phosphate + NAD; catalysed by Glycerol-3-phosphate dehydrogenase [NAD(+)], cytoplasmic (GPD1)
2. Octanoyl-CoA + Glycerol 3-phosphate => Coenzyme A + LysoPA(8:0/0:0); catalysed by Glycerol-3-phosphate acyltransferase (GNPAT)
3. LysoPA(8:0/0:0) + Anteisopentadecanoyl-CoA => Coenzyme A + PA(8:0/a-15:0); catalysed by 1-Acyl-sn-glycerol-3-phosphate acyltransferase (AGPAT1)
4. PA(8:0/a-15:0) + Water => DG(8:0/a-15:0/0:0) + Phosphate; catalysed by Phosphatidate phosphatase
5. DG(8:0/a-15:0/0:0) + Docosanoyl-CoA => TG(8:0/a-15:0/22:0) + Coenzyme A; catalysed by Diacylglycerol O-acyltransferase

Proteins
Glycerol-3-phosphate dehydrogenase [NAD(+)], cytoplasmic (GPD1, Q5EA88)

Metabolites
Anteisopentadecanoyl-CoA; Coenzyme A; DG(8:0/a-15:0/0:0); Dihydroxyacetone phosphate; Docosanoyl-CoA; Glycerol 3-phosphate; Hydrogen Ion; LysoPA(8:0/0:0); NAD; NADH; Octanoyl-CoA; PA(8:0/a-15:0); Phosphate; TG(8:0/a-15:0/22:0); Water